Path2Models BMID000000141620: Purine metabolism
Organism: Streptococcus equi subsp. zooepidemicus
77 reactions and 53 genes.
The model assigns no subsystems; reactions are grouped by the KEGG pathway of their KEGG reaction, so a group may be only a fragment of its pathway. Arrows are two-way because the pipeline did not curate directions.

- pyruvate + ATP <-> H(+) + ADP + phosphoenolpyruvate in the intracellular. ATP:pyruvate 2-O-phosphotransferase (EC 2.7.1.40), encoded by SZO_10820 or SZO_08960.
- H(+) + pyruvate + GTP <-> H(+) + GDP(2-) + phosphoenolpyruvate in the intracellular. GTP:pyruvate 2-O-phosphotransferase (EC 2.7.1.40), encoded by SZO_10820 or SZO_08960.
- thioredoxin + GDP(2-) <-> thioredoxin disulfide + H2O + dGDP in the intracellular. 2'-Deoxyguanosine 5'-diphosphate:oxidized-thioredoxin 2'-oxidoreductase (EC 1.17.4.1), encoded by SZO_11940 or SZO_11950 or SZO_14700 or SZO_14720.
- dGDP + ADP <-> ATP + dGMP(2-) in the intracellular. ATP:dGMP phosphotransferase (EC 2.7.4.12, 2.7.4.8), encoded by SZO_04030.
- H2O + dGMP(2-) <-> 2'-deoxyguanosine + phosphate in the intracellular. 2'-Deoxyguanosine 5'-monophosphate phosphohydrolase (EC 3.1.3.2, 3.1.3.31, 3.1.3.5, 3.1.3.6, 3.6.1.11), encoded by SZO_08800.
- guanine + 2-deoxy-alpha-D-ribose 1-phosphate(2-) <-> 2'-deoxyguanosine + phosphate in the intracellular. Deoxyguanosine:orthophosphate ribosyltransferase (EC 2.4.2.1, 2.4.2.4), encoded by SZO_08090.
- H(+) + dGMP(2-) + ADP <-> ATP + 2'-deoxyguanosine in the intracellular. ATP:deoxyguanosine 5'-phosphotransferase (EC 2.7.1.113, 2.7.1.74), encoded by SZO_08800.
- H2O + dGTP(3-) <-> H(+) + diphosphate(3-) + dGMP(2-) in the intracellular. 2'-Deoxyguanosine 5'-triphosphate diphosphohydrolase (EC 3.5.4.25, 3.6.1.-, 3.6.1.19, 3.6.1.23, 3.6.1.55, 3.6.1.56), encoded by SZO_03260.
- H2O + L-glutamine zwitterion + 5-phosphoribosyl diphosphate <-> diphosphate(3-) + 5-phosphonato-D-ribosylaminium(1-) + L-glutamate in the intracellular. 5-phosphoribosylamine:diphosphate phospho-alpha-D-ribosyltransferase (glutamate-amidating) (EC 2.4.2.14), encoded by SZO_00270.
- H2O + 5'-xanthylate(2-) + ATP + L-glutamine zwitterion <-> 2 H(+) + diphosphate(3-) + GMP(3-) + AMP + L-glutamate in the intracellular. Xanthosine-5'-phosphate:L-glutamine amido-ligase (AMP-forming) (EC 6.3.4.1, 6.3.5.2), encoded by SZO_09540.
- H2O + ATP + L-glutamine zwitterion + N(2)-formyl-N(1)-(5-phospho-D-ribosyl)glycinamide(2-) <-> H(+) + 2-(Formamido)-N1-(5-prime-phosphoribosyl)acetamidine + ADP + L-glutamate + phosphate in the intracellular. 5'-Phosphoribosylformylglycinamide:L-glutamine amido-ligase (ADP-forming) (EC 6.3.5.3), encoded by SZO_00260.
- H(+) + ATP + 2-(Formamido)-N1-(5-prime-phosphoribosyl)acetamidine <-> H(+) + 5-amino-1-(5-phosphonato-D-ribosyl)imidazol-3-ium + ADP + phosphate in the intracellular. 2-(Formamido)-N1-(5-phosphoribosyl)acetamidine cyclo-ligase (ADP-forming) (EC 6.3.3.1), encoded by SZO_00280.
- 2 H(+) + 5-carboxylatoamino-1-(5-O-phosphonato-D-ribosyl)imidazole(3-) + ADP + phosphate <-> ATP + 5-amino-1-(5-phosphonato-D-ribosyl)imidazol-3-ium + bicarbonate in the intracellular. 5-amino-1-(5-phospho-D-ribosyl)imidazole:carbon-dioxide ligase (ADP-forming) (EC 6.3.4.18), encoded by SZO_00340.
- 2 H(+) + GMP(3-) + NADPH <-> IMP(2-) + NH4(+) + NADP(+) in the intracellular. inosine-5'-phosphate:NADP+ oxidoreductase (aminating) (EC 1.6.6.8, 1.7.1.7), encoded by SZO_09290.
- H(+) + IMP(2-) + L-aspartate(1-) + GTP <-> 2 H(+) + GDP(2-) + N(6)-(1,2-dicarboxylatoethyl)-AMP(4-) + phosphate in the intracellular. IMP:L-aspartate ligase (GDP-forming) (EC 6.3.4.4), encoded by SZO_18240.
- AMP + fumarate(2-) <-> N(6)-(1,2-dicarboxylatoethyl)-AMP(4-) in the intracellular. N6-(1,2-dicarboxyethyl)AMP AMP-lyase (fumarate-forming) (EC 4.3.2.2), encoded by SZO_00380.
- H(+) + GMP(3-) + ATP <-> GDP(2-) + ADP in the intracellular. ATP:GMP phosphotransferase (EC 2.7.4.8), encoded by SZO_04030.
- A 3'-phosphopolynucleotide + phosphate <-> GDP(2-) + A 3'-phosphopolynucleotide in the intracellular. polyribonucleotide:phosphate guanylyltransferase (EC 2.7.7.8), encoded by SZO_02120.
- A 3'-phosphopolynucleotide + phosphate <-> A 3'-phosphopolynucleotide + ADP in the intracellular. polyribonucleotide:phosphate adenylyltransferase (EC 2.7.7.8), encoded by SZO_02120.
- ATP + A 3'-phosphopolynucleotide <-> diphosphate(3-) + A 3'-phosphopolynucleotide in the intracellular. ATP:polynucleotide adenylyltransferase (EC 2.7.7.19, 2.7.7.48, 2.7.7.6), encoded by SZO_00760 or SZO_00930 or SZO_00940 or SZO_02520 or SZO_04040.
- A 3'-phosphopolynucleotide + GTP <-> diphosphate(3-) + A 3'-phosphopolynucleotide in the intracellular. GTP:RNA guanylyltransferase (DNA-directed) (EC 2.7.7.48, 2.7.7.6), encoded by SZO_00760 or SZO_00930 or SZO_00940 or SZO_02520 or SZO_04040.
- diphosphate(3-) + DNA <-> dATP + DNA in the intracellular. Deoxyadenosine 5'-triphosphate:DNA deoxynucleotidyltransferase (DNA-directed) (EC 2.7.7.7), encoded by SZO_00020 or SZO_01560 or SZO_02040 or SZO_03620 or SZO_10840 or SZO_13220 or SZO_13440 or SZO_16680.
- thioredoxin + ATP <-> thioredoxin disulfide + H2O + dATP in the intracellular. 2'-Deoxyadenosine 5'-triphosphate:oxydized-thioredoxin 2'-oxidoreductase (EC 1.17.4.2), encoded by SZO_18580.
- ATP + dADP <-> dATP + ADP in the intracellular. ATP:dADP phosphotransferase (EC 2.7.4.6), encoded by SZO_08960 or SZO_10820.
- pyruvate + dATP <-> H(+) + dADP + phosphoenolpyruvate in the intracellular. dATP:pyruvate 2-O-phosphotransferase (EC 2.7.1.40), encoded by SZO_10820 or SZO_08960.
- thioredoxin + ADP <-> thioredoxin disulfide + H2O + dADP in the intracellular. 2'-Deoxyadenosine 5'-diphosphate:oxidized-thioredoxin 2'-oxidoreductase (EC 1.17.4.1), encoded by SZO_11940 or SZO_11950 or SZO_14700 or SZO_14720.
- dADP + ADP <-> ATP + dAMP in the intracellular. ATP:dAMP phosphotransferase (EC 2.7.4.11, 2.7.4.3), encoded by SZO_00710.
- H2O + dAMP <-> 2'-deoxyadenosine + phosphate in the intracellular. 2'-Deoxyadenosine 5'-monophosphate phosphohydrolase (EC 3.1.3.5), encoded by SZO_08800.
- H(+) + H2O + 2'-deoxyadenosine <-> NH4(+) + 2'-deoxyinosine in the intracellular. Deoxyadenosine aminohydrolase (EC 3.5.4.17, 3.5.4.4), encoded by SZO_12050.
- hypoxanthine + 2-deoxy-alpha-D-ribose 1-phosphate(2-) <-> phosphate + 2'-deoxyinosine in the intracellular. Deoxyinosine:orthophosphate ribosyltransferase (EC 2.4.2.1, 2.4.2.4), encoded by SZO_08090.
- H(+) + H2O + adenosine <-> NH4(+) + inosine in the intracellular. Adenosine aminohydrolase (EC 3.5.4.4), encoded by SZO_12050.
- inosine + phosphate <-> IMP(2-) + H2O in the intracellular. Inosine 5'-monophosphate phosphohydrolase (EC 3.1.3.1, 3.1.3.31, 3.1.3.5), encoded by SZO_08800.
- H(+) + NADH(2-) + 5'-xanthylate(2-) <-> IMP(2-) + H2O + NAD(+) in the intracellular. IMP:NAD+ oxidoreductase (EC 1.1.1.205), encoded by SZO_19340.
- hypoxanthine + 5-phosphoribosyl diphosphate <-> diphosphate(3-) + IMP(2-) in the intracellular. IMP:diphosphate phospho-D-ribosyltransferase (EC 2.4.2.8), encoded by SZO_00140.
- H2O + ITP(3-) <-> H(+) + diphosphate(3-) + IMP(2-) in the intracellular. Inosine 5'-triphosphate pyrophosphohydrolase (EC 3.6.1.-, 3.6.1.19, 3.6.1.8), encoded by SZO_03260.
- IMP(2-) + H2O <-> 5-formamido-1-(5-phospho-D-ribosyl)imidazole-4-carboxamide(2-) in the intracellular. IMP 1,2-hydrolase (decyclizing) (EC 2.1.2.3, 3.5.4.10), encoded by SZO_00300.
- 10-formyltetrahydrofolate(2-) + 5-amino-1-(5-phospho-D-ribosyl)imidazole-4-carboxamide(2-) <-> 5-formamido-1-(5-phospho-D-ribosyl)imidazole-4-carboxamide(2-) + (6S)-5,6,7,8-tetrahydrofolate in the intracellular. 10-Formyltetrahydrofolate:5'-phosphoribosyl-5-amino-4-imidazolecarboxamide formyltransferase (EC 2.1.2.3), encoded by SZO_00300 or SZO_00290 or SZO_10160.
- ATP + 5-amino-1-(5-phospho-D-ribosyl)imidazole-4-carboxamide(2-) + formate <-> 5-formamido-1-(5-phospho-D-ribosyl)imidazole-4-carboxamide(2-) + ADP + phosphate in the intracellular. 5-formaminoimidazole-4-carboxamide-1-beta-D-ribofuranosyl 5'-monophosphate synthetase (EC 6.3.4.-), encoded by SZO_00300.
- H(+) + N(2)-formyl-N(1)-(5-phospho-D-ribosyl)glycinamide(2-) + (6S)-5,6,7,8-tetrahydrofolate <-> 10-formyltetrahydrofolate(2-) + N(1)-(5-phospho-D-ribosyl)glycinamide(1-) in the intracellular. 10-Formyltetrahydrofolate:5'-phosphoribosylglycinamide formyltransferase (EC 2.1.2.2), encoded by SZO_00290 or SZO_00300 or SZO_10160.
- H(+) + N(1)-(5-phospho-D-ribosyl)glycinamide(1-) + ADP + phosphate <-> glycine + ATP + 5-phosphonato-D-ribosylaminium(1-) in the intracellular. 5-Phospho-D-ribosylamine:glycine ligase (ADP-forming) (EC 6.3.4.13), encoded by SZO_00320.
- hypoxanthine + D-ribose 5-phosphate <-> IMP(2-) + H2O in the intracellular. 5'-Inosinate phosphoribohydrolase (EC 3.2.2.12), encoded by SZO_00140.
- adenine + 5-phosphoribosyl diphosphate <-> diphosphate(3-) + AMP in the intracellular. AMP:diphosphate phospho-D-ribosyltransferase (EC 2.4.2.7, 2.4.2.8), encoded by SZO_07200.
- 2 H(+) + diphosphate(3-) + GMP(3-) + AMP <-> NH4(+) + 5'-xanthylate(2-) + ATP in the intracellular. Xanthosine-5'-phosphate:ammonia ligase (AMP-forming) (EC 6.3.4.1, 6.3.5.2), encoded by SZO_09540.
- 2 H(+) + carbamoyl phosphate(2-) + ADP <-> CO(2) + NH4(+) + ATP in the intracellular. ATP:carbamate phosphotransferase (EC 2.7.2.2), encoded by SZO_14190.
- 9H-xanthine + 5-phosphoribosyl diphosphate <-> diphosphate(3-) + 5'-xanthylate(2-) in the intracellular. XMP:pyrophosphate phosphoribosyltransferase (EC 2.4.2.22, 2.4.2.8), encoded by SZO_00140 or SZO_09300.
- guanine + 5-phosphoribosyl diphosphate <-> diphosphate(3-) + GMP(3-) in the intracellular. GMP:diphosphate 5-phospho-alpha-D-ribosyltransferase (EC 2.4.2.22, 2.4.2.7, 2.4.2.8), encoded by SZO_00140 or SZO_09300 or SZO_07200.
- guanosine + phosphate <-> GMP(3-) + H2O in the intracellular. Guanosine 5'-monophosphate phosphohydrolase (EC 3.1.3.1, 3.1.3.2, 3.1.3.25, 3.1.3.31, 3.1.3.5, 3.1.3.6, 3.6.1.11), encoded by SZO_08800.
- H2O + GTP <-> H(+) + diphosphate(3-) + GMP(3-) in the intracellular. GTP diphosphohydrolase (diphosphate-forming) (EC 3.5.4.25, 3.6.1.19, 3.6.1.55, 3.6.1.8, 3.6.1.9), encoded by SZO_03260.
- diphosphate(3-) + DNA <-> dGTP(3-) + DNA in the intracellular. Deoxyguanosine 5'-triphosphate:DNA deoxynucleotidyltransferase (DNA-directed) (EC 2.7.7.7), encoded by SZO_00020 or SZO_01560 or SZO_02040 or SZO_03620 or SZO_10840 or SZO_13220 or SZO_13440 or SZO_16680.
- H(+) + ATP + dGDP <-> dGTP(3-) + ADP in the intracellular. ATP:dGDP phosphotransferase (EC 2.7.4.6), encoded by SZO_08960 or SZO_10820.
- thioredoxin + GTP <-> thioredoxin disulfide + H2O + dGTP(3-) in the intracellular. 2'-Deoxyguanosine 5'-triphosphate:oxydized-thioredoxin 2'-oxidoreductase (EC 1.17.4.2), encoded by SZO_18580.
- pyruvate + dGTP(3-) <-> H(+) + dGDP + phosphoenolpyruvate in the intracellular. dGTP:pyruvate 2-O-phosphotransferase (EC 2.7.1.40), encoded by SZO_10820 or SZO_08960.
- H(+) + diphosphate(3-) + 5'-xanthylate(2-) <-> XTP(3-) + H2O in the intracellular. XTP pyrophosphohydrolase (EC 3.6.1.-, 3.6.1.19), encoded by SZO_03260.
- dITP + H2O <-> H(+) + diphosphate(3-) + dIMP in the intracellular. 2'-Deoxyinosine-5'-triphosphate pyrophosphohydrolase (EC 3.6.1.-, 3.6.1.19), encoded by SZO_03260.
- 5-phosphoribosyl diphosphate + 5-amino-4-imidazolecarboxyamide <-> diphosphate(3-) + 5-amino-1-(5-phospho-D-ribosyl)imidazole-4-carboxamide(2-) in the intracellular. 1-(5'-Phosphoribosyl)-5-amino-4-imidazolecarboxamide:pyrophosphate phosphoribosyltransferase (EC 2.4.2.7), encoded by SZO_07200.
- (2S)-2-[5-amino-1-(5-O-phosphonato-beta-D-ribosyl)imidazole-4-carboxamido]succinate <-> 5-amino-1-(5-phospho-D-ribosyl)imidazole-4-carboxamide(2-) + fumarate(2-) in the intracellular. 1-(5'-Phosphoribosyl)-5-amino-4-(N-succinocarboxamide)-imidazole AMP-lyase (EC 4.3.2.2), encoded by SZO_00380.
- H2O + 5'-xanthylate(2-) <-> xanthosine + phosphate in the intracellular. Xanthosine 5'-phosphate phosphohydrolase (EC 3.1.3.5), encoded by SZO_08800.
- 9H-xanthine + alpha-D-ribose 1-phosphate(2-) <-> xanthosine + phosphate in the intracellular. Xanthosine:orthophosphate ribosyltransferase (EC 2.4.2.-, 2.4.2.1), encoded by SZO_08090.
- hypoxanthine + alpha-D-ribose 1-phosphate(2-) <-> inosine + phosphate in the intracellular. inosine:phosphate alpha-D-ribosyltransferase (EC 2.4.2.1, 2.4.2.15, 2.4.2.44), encoded by SZO_08090.
- adenine + 2-deoxy-alpha-D-ribose 1-phosphate(2-) <-> 2'-deoxyadenosine + phosphate in the intracellular. Deoxyadenosine:orthophosphate ribosyltransferase (EC 2.4.2.1, 2.4.2.4), encoded by SZO_08090.
- H(+) + dAMP + ADP <-> ATP + 2'-deoxyadenosine in the intracellular. ATP:deoxyadenosine 5'-phosphotransferase (EC 2.7.1.74, 2.7.1.76), encoded by SZO_08800.
- H(+) + GTP + ADP <-> ATP + GDP(2-) in the intracellular. ATP:GDP phosphotransferase (EC 2.7.4.6, 2.7.4.8), encoded by SZO_08960 or SZO_10820.
- H(+) + AMP + 5-phosphoribosyl diphosphate <-> ATP + D-ribose 5-phosphate in the intracellular. ATP:D-ribose-5-phosphate diphosphotransferase (EC 2.7.6.1), encoded by SZO_00210 or SZO_09190.
- alpha-D-ribose 1-phosphate(2-) <-> D-ribose 5-phosphate in the intracellular. D-Ribose 1,5-phosphomutase (EC 5.4.2.2, 5.4.2.7), encoded by SZO_08080 or SZO_10200.
- H2O + ADP-D-ribose <-> 2 H(+) + AMP + D-ribose 5-phosphate in the intracellular. ADP-ribose ribophosphohydrolase (EC 3.6.1.-, 3.6.1.13, 3.6.1.21, 3.6.1.53), encoded by SZO_04780.
- H(+) + (2S)-2-[5-amino-1-(5-O-phosphonato-beta-D-ribosyl)imidazole-4-carboxamido]succinate + ADP + phosphate <-> ATP + L-aspartate(1-) + 5-amino-1-(5-phosphonato-D-ribosyl)imidazole-4-carboxylate in the intracellular. 1-(5-Phosphoribosyl)-5-amino-4-carboxyimidazole:L-aspartate ligase (ADP-forming) (EC 6.3.2.6), encoded by SZO_00250.
- 5-amino-1-(5-phosphonato-D-ribosyl)imidazole-4-carboxylate <-> 5-carboxylatoamino-1-(5-O-phosphonato-D-ribosyl)imidazole(3-) in the intracellular. 5-carboxyamino-1-(5-phospho-D-ribosyl)imidazole carboxymutase (EC 5.4.99.18), encoded by SZO_00330.
- ATP + ADP <-> ATP + ADP in the intracellular. ATP:ADP phosphatransferase (EC 2.4.2.12, 2.7.4.6, 3.6.4.10), encoded by SZO_08960 or SZO_10820.
- AMP + ATP <-> 2 ADP in the intracellular. ATP:AMP phosphotransferase (EC 2.7.4.3), encoded by SZO_00710.
- H(+) + ATP + IDP <-> ITP(3-) + ADP in the intracellular. ATP:IDP phosphotransferase (EC 2.7.4.6), encoded by SZO_08960.
- H(+) + AMP + guanosine 3'-diphosphate 5'-triphosphate <-> ATP + GTP in the intracellular. ATP:GTP 3'-diphosphotransferase (EC 2.7.6.5), encoded by SZO_01910 or SZO_09210.
- dIDP + ATP <-> dITP + ADP in the intracellular. ATP:dIDP phosphotransferase (EC 2.7.4.6), encoded by SZO_08960.
- H(+) + AMP + ADP <-> adenosine + ATP in the intracellular. ATP:adenosine 5'-phosphotransferase (EC 2.7.1.20, 2.7.1.74), encoded by SZO_08800.
- adenosine + phosphate <-> AMP + H2O in the intracellular. Adenosine 5'-monophosphate phosphohydrolase (EC 3.1.3.1, 3.1.3.2, 3.1.3.31, 3.1.3.5, 3.1.3.6, 3.6.1.11, 3.6.1.5, 3.6.1.9), encoded by SZO_08800.
- adenosine + phosphate <-> adenine + alpha-D-ribose 1-phosphate(2-) in the intracellular. Adenosine:phosphate alpha-D-ribosyltransferase (EC 2.4.2.1, 2.4.2.28), encoded by SZO_08090.
- H2O + adenosine <-> adenine + beta-D-ribose in the intracellular. Adenosine ribohydrolase (EC 3.2.2.1, 3.2.2.7, 3.2.2.8), encoded by SZO_08090.
- guanine + alpha-D-ribose 1-phosphate(2-) <-> guanosine + phosphate in the intracellular. guanosine:phosphate alpha-D-ribosyltransferase (EC 2.4.2.1, 2.4.2.15), encoded by SZO_08090.